GCF_964249895.1 (pascalaldo/bigg_models_data): Cofactor and Prosthetic Group Biosynthesis
Organism: an organism or community that the file does not name
84 reactions and 79 genes.
The model file names no subsystems; reactions are grouped by the subsystem or pathway that their identifiers have in BiGG, VMH, KEGG or MetaCyc, so a group may be only a fragment of its pathway.

1. 4-amino-4-deoxychorismate synthase, EC 2.6.1.85
   Chorismate + L-Glutamine -> 4-amino-4-deoxychorismate + L-Glutamate  (cytosol)
   Genes: CLOINNGCF_964249895_09265

2. 4-aminobenzoate synthase, EC 4.1.3.38
   4-amino-4-deoxychorismate -> 4-Aminobenzoate + H+ + Pyruvate  (cytosol)
   Genes: CLOINNGCF_964249895_13275

3. 1-deoxy-D-xylulose 5-phosphate synthase, EC 2.2.1.7
   Glyceraldehyde 3-phosphate + H+ + Pyruvate -> CO2 + 1-deoxy-D-xylulose 5-phosphate  (cytosol)
   Genes: CLOINNGCF_964249895_00350

4. 1-deoxy-D-xylulose reductoisomerase, EC 1.1.1.267
   1-deoxy-D-xylulose 5-phosphate + H+ + NADPH -> 2-C-methyl-D-erythritol 4-phosphate + NADP+  (cytosol)
   Genes: CLOINNGCF_964249895_00810

5. 2-C-methyl-D-erythritol 4-phosphate cytidylyltransferase, EC 2.7.7.60
   2-C-methyl-D-erythritol 4-phosphate + CTP + H+ -> 4-(cytidine 5'-diphospho)-2-C-methyl-D-erythritol + Diphosphate  (cytosol)
   Genes: CLOINNGCF_964249895_11675

6. 4-(cytidine 5'-diphospho)-2-C-methyl-D-erythritol kinase, EC 2.7.1.148
   4-(cytidine 5'-diphospho)-2-C-methyl-D-erythritol + ATP -> 2-phospho-4-(cytidine 5'-diphospho)-2-C-methyl-D-erythritol + ADP + H+  (cytosol)
   Genes: CLOINNGCF_964249895_03410

7. 2-C-methyl-D-erythritol 2,4-cyclodiphosphate synthase, EC 4.6.1.12
   2-phospho-4-(cytidine 5'-diphospho)-2-C-methyl-D-erythritol -> 2-C-methyl-D-erythritol 2,4-cyclodiphosphate + CMP  (cytosol)
   Genes: CLOINNGCF_964249895_09825

8. 2C-methyl-D-erythritol 2,4 cyclodiphosphate dehydratase
   2-C-methyl-D-erythritol 2,4-cyclodiphosphate + NADH -> 1-hydroxy-2-methyl-2-(E)-butenyl 4-diphosphate + H2O + NAD+  (cytosol)
   Genes: CLOINNGCF_964249895_00125

9. 1-hydroxy-2-methyl-2-(E)-butenyl 4-diphosphate reductase (dmpp), EC 1.17.1.2
   1-hydroxy-2-methyl-2-(E)-butenyl 4-diphosphate + H+ + NADH -> Dimethylallyl diphosphate + H2O + NAD+  (cytosol)
   Genes: CLOINNGCF_964249895_00105 or CLOINNGCF_964249895_00730

10. Dimethylallyltranstransferase, EC 2.5.1.1
   Dimethylallyl diphosphate + Isopentenyl diphosphate -> Geranyl diphosphate + Diphosphate  (cytosol)
   Genes: CLOINNGCF_964249895_00355

11. Geranyltranstransferase, EC 2.5.1.10
   Geranyl diphosphate + Isopentenyl diphosphate -> Farnesyl diphosphate + Diphosphate  (cytosol)
   Genes: CLOINNGCF_964249895_00355

12. Octaprenyl pyrophosphate synthase, EC 2.5.1.90
   Farnesyl diphosphate + 5 Isopentenyl diphosphate -> All-trans-Octaprenyl diphosphate + 5 Diphosphate  (cytosol)

13. Undecaprenyl diphosphate synthase, EC 2.5.1.31
   Farnesyl diphosphate + 8 Isopentenyl diphosphate + H+ -> 8 Diphosphate + Undecaprenyl diphosphate  (cytosol)
   Genes: CLOINNGCF_964249895_00820

14. Isopentenyl-diphosphate D-isomerase, EC 5.3.3.2
   Isopentenyl diphosphate <-> Dimethylallyl diphosphate  (cytosol)
   Genes: CLOINNGCF_964249895_00100

15. 1-hydroxy-2-methyl-2-(E)-butenyl 4-diphosphate reductase (ipdp), EC 1.17.1.2
   1-hydroxy-2-methyl-2-(E)-butenyl 4-diphosphate + H+ + NADH -> H2O + Isopentenyl diphosphate + NAD+  (cytosol)
   Genes: CLOINNGCF_964249895_00105 or CLOINNGCF_964249895_00730

16. Thiazole phosphate synthesis
   ATP + L-Cysteine + 1-deoxy-D-xylulose 5-phosphate + L-Tyrosine -> 4-Hydroxy-benzyl alcohol + 4-Methyl-5-(2-phosphoethyl)-thiazole + L-Alanine + AMP + CO2 + H2O + H+ + Diphosphate  (cytosol)
   Genes: CLOINNGCF_964249895_00990 or CLOINNGCF_964249895_04050 or CLOINNGCF_964249895_04185 or CLOINNGCF_964249895_17180

17. Thiamine-phosphate diphosphorylase, EC 2.5.1.3
   2-Methyl-4-amino-5-hydroxymethylpyrimidine diphosphate + 4-Methyl-5-(2-phosphoethyl)-thiazole + H+ -> Diphosphate + Thiamin monophosphate  (cytosol)
   Genes: CLOINNGCF_964249895_03770

18. Thiamine-phosphate kinase, EC 2.7.4.16
   ATP + Thiamin monophosphate -> ADP + Thiamine diphosphate  (cytosol)

19. Acidphosphatase, EC 3.1.3.2
   2 H2O + Thiamine diphosphate -> H+ + 2 Phosphate + Thiamin  (cytosol)
   Genes: CLOINNGCF_964249895_18465

20. Dihydrofolate synthase, EC 6.3.2.12, 6.3.2.17
   ATP + Dihydropteroate + L-Glutamate -> ADP + 7,8-Dihydrofolate + H+ + Phosphate  (cytosol)
   Genes: CLOINNGCF_964249895_02005

21. Dihydrofolate reductase, EC 1.5.1.3
   7,8-Dihydrofolate + H+ + NADPH <-> NADP+ + 5,6,7,8-Tetrahydrofolate  (cytosol)
   Genes: CLOINNGCF_964249895_00625 or CLOINNGCF_964249895_08885 or CLOINNGCF_964249895_09600

22. Glutamyl-tRNA synthetase, EC 6.1.1.17, 6.1.1.24
   ATP + L-Glutamate + TRNA (Glu) -> AMP + L-Glutamyl-tRNA(Glu) + Diphosphate  (cytosol)
   Genes: CLOINNGCF_964249895_18295

23. Glutamyl-tRNA reductase, EC 1.2.1.70
   L-Glutamyl-tRNA(Glu) + H+ + NADPH -> L-Glutamate 1-semialdehyde + NADP+ + TRNA (Glu)  (cytosol)
   Genes: CLOINNGCF_964249895_01300

24. Glutamate-1-semialdehyde aminotransferase, EC 5.4.3.8
   L-Glutamate 1-semialdehyde <-> 5-Amino-4-oxopentanoate  (cytosol)
   Genes: CLOINNGCF_964249895_01280

25. Porphobilinogen synthase, EC 4.2.1.24
   2 5-Amino-4-oxopentanoate -> 2 H2O + H+ + Porphobilinogen  (cytosol)
   Genes: CLOINNGCF_964249895_01285

26. O-Phospho-4-hydroxy-L-threonine:2-oxoglutarate aminotransferase, EC 2.6.1.52
   L-Glutamate + 2-Oxo-3-hydroxy-4-phosphobutanoate <-> 2-Oxoglutarate + O-Phospho-4-hydroxy-L-threonine  (cytosol)
   Genes: CLOINNGCF_964249895_08640

27. 4-Hydroxy-L-threonine synthase, EC 4.2.3.1
   H2O + O-Phospho-4-hydroxy-L-threonine -> 4-Hydroxy-L-threonine + Phosphate  (cytosol)
   Genes: CLOINNGCF_964249895_14820

28. Pyridoxal 5-phosphate synthase, EC 4.3.3.6
   Glyceraldehyde 3-phosphate + L-Glutamine + D-Ribulose 5-phosphate <-> L-Glutamate + 3 H2O + H+ + Phosphate + Pyridoxal 5'-phosphate  (cytosol)

29. Pyridoxal 5-phosphate phosphatase, EC 3.1.3.74
   H2O + Pyridoxal 5'-phosphate -> Phosphate + Pyridoxal  (cytosol)
   Genes: CLOINNGCF_964249895_06165 or CLOINNGCF_964249895_07275 or CLOINNGCF_964249895_11730 or CLOINNGCF_964249895_12500

30. Pyridoxal kinase, EC 2.7.1.35
   ATP + Pyridoxal -> ADP + H+ + Pyridoxal 5'-phosphate  (cytosol)

31. S-adenosylmethione:2-demthylmenaquinole methyltransferase (menaquinone 8), EC 2.1.1.163
   2-Demethylmenaquinol 8 + S-Adenosyl-L-methionine -> S-Adenosyl-L-homocysteine + H+ + Menaquinol 8  (cytosol)
   Genes: CLOINNGCF_964249895_17160

32. L-aspartate oxidase, EC 1.5.99
   L-Aspartate + Fumarate -> H+ + Iminoaspartate + Succinate  (cytosol)
   Genes: CLOINNGCF_964249895_20170

33. Quinolinate synthase, EC 2.5.1.72
   Dihydroxyacetone phosphate + Iminoaspartate -> 2 H2O + Phosphate + Quinolinate  (cytosol)
   Genes: CLOINNGCF_964249895_20175

34. Nicotinate-nucleotide diphosphorylase (carboxylating), EC 2.4.2.19
   2 H+ + 5-Phospho-alpha-D-ribose 1-diphosphate + Quinolinate -> CO2 + Nicotinate D-ribonucleotide + Diphosphate  (cytosol)
   Genes: CLOINNGCF_964249895_20165

35. 3,4-Dihydroxy-2-butanone-4-phosphate synthase, EC 4.1.99.12
   D-Ribulose 5-phosphate -> 3,4-dihydroxy-2-butanone 4-phosphate + Formate  (cytosol)
   Genes: CLOINNGCF_964249895_05690

36. Riboflavin synthase, EC 2.5.1.78, 2.5.1.9
   4-(1-D-Ribitylamino)-5-aminouracil + 3,4-dihydroxy-2-butanone 4-phosphate -> 6,7-Dimethyl-8-(1-D-ribityl)lumazine + 2 H2O + Phosphate  (cytosol)
   Genes: CLOINNGCF_964249895_05685 or CLOINNGCF_964249895_05695

37. Riboflavin synthase, EC 2.5.1.9
   2 6,7-Dimethyl-8-(1-D-ribityl)lumazine -> 4-(1-D-Ribitylamino)-5-aminouracil + Riboflavin C17H20N4O6  (cytosol)
   Genes: CLOINNGCF_964249895_05695

38. Riboflavin kinase, EC 2.7.1.26
   ATP + Riboflavin C17H20N4O6 -> ADP + FMN C17H19N4O9P + H+  (cytosol)
   Genes: CLOINNGCF_964249895_00395

39. FMN adenylyltransferase, EC 2.7.7.2
   ATP + FMN C17H19N4O9P + H+ -> FAD + Diphosphate  (cytosol)
   Genes: CLOINNGCF_964249895_00395

40. FMN reductase, EC 1.5.1.-, 1.5.1.38, 1.5.1.39
   FMN C17H19N4O9P + H+ + NADPH -> Reduced FMN + NADP+  (cytosol)
   Genes: CLOINNGCF_964249895_11390 or CLOINNGCF_964249895_18890

41. Erythrose 4-phosphate dehydrogenase, EC 1.2.1.72
   D-Erythrose 4-phosphate + H2O + NAD+ <-> 4-Phospho-D-erythronate + 2 H+ + NADH  (cytosol)

42. Erythronate 4-phosphate (4per) dehydrogenase, EC 1.1.1.290
   4-Phospho-D-erythronate + NAD+ <-> H+ + NADH + 2-Oxo-3-hydroxy-4-phosphobutanoate  (cytosol)
   Genes: CLOINNGCF_964249895_12110

43. GDP diphosphokinase, EC 2.7.6.5
   ATP + GDP -> AMP + H+ + Guanosine 3',5'-bis(diphosphate)  (cytosol)
   Genes: CLOINNGCF_964249895_13475

44. Guanosine-3',5'-bis(diphosphate) 3'-diphosphatase, EC 3.1.7.2
   H2O + Guanosine 3',5'-bis(diphosphate) -> GDP + Diphosphate  (cytosol)
   Genes: CLOINNGCF_964249895_13475

45. GTP cyclohydrolase I, EC 3.5.4.16
   GTP + H2O -> 2-Amino-4-hydroxy-6-(erythro-1,2,3-trihydroxypropyl)dihydropteridine triphosphate + Formate + H+  (cytosol)

46. Dihydroneopterin triphosphate pyrophosphatase, EC 3.6.1.67
   2-Amino-4-hydroxy-6-(erythro-1,2,3-trihydroxypropyl)dihydropteridine triphosphate + H2O -> Dihydroneopterin monophosphate + H+ + Diphosphate  (cytosol)
   Genes: CLOINNGCF_964249895_01950 or CLOINNGCF_964249895_05885

47. Dihydroneopterin monophosphate dephosphorylase, EC 3.6.1.-
   Dihydroneopterin monophosphate + H2O -> Dihydroneopterin + Phosphate  (cytosol)
   Genes: CLOINNGCF_964249895_01950 or CLOINNGCF_964249895_05885

48. GTP cyclohydrolase II (25drapp), EC 3.5.4.25
   GTP + 3 H2O -> 2,5-Diamino-6-(ribosylamino)-4-(3H)-pyrimidinone 5'-phosphate + Formate + 2 H+ + Diphosphate  (cytosol)
   Genes: CLOINNGCF_964249895_05690

49. Diaminohydroxyphosphoribosylaminopryrimidine deaminase (25drapp), EC 3.5.4.26
   2,5-Diamino-6-(ribosylamino)-4-(3H)-pyrimidinone 5'-phosphate + H2O + H+ -> 5-Amino-6-(5'-phosphoribosylamino)uracil + Ammonium  (cytosol)
   Genes: CLOINNGCF_964249895_13960

50. 5-amino-6-(5-phosphoribosylamino)uracil reductase, EC 1.1.1.193
   5-Amino-6-(5'-phosphoribosylamino)uracil + H+ + NADPH -> 5-Amino-6-(5'-phosphoribitylamino)uracil + NADP+  (cytosol)
   Genes: CLOINNGCF_964249895_05680 or CLOINNGCF_964249895_13960

51. Pyrimidine phosphatase, EC 3.1.3.-, 3.1.3.104
   5-Amino-6-(5'-phosphoribitylamino)uracil + H2O -> 4-(1-D-Ribitylamino)-5-aminouracil + Phosphate  (cytosol)
   Genes: CLOINNGCF_964249895_14635

52. GTP diphosphokinase, EC 2.7.6.5
   ATP + GTP -> AMP + Guanosine 3'-diphosphate 5'-triphosphate + H+  (cytosol)
   Genes: CLOINNGCF_964249895_00390 or CLOINNGCF_964249895_13475

53. Guanosine 3'-diphosphate 5'-triphosphate 3'-diphosphatase, EC 3.1.7.2
   Guanosine 3'-diphosphate 5'-triphosphate + H2O -> GTP + Diphosphate  (cytosol)

54. Hydroxyethylthiazole kinase, EC 2.7.1.50
   4-Methyl-5-(2-hydroxyethyl)-thiazole + ATP -> 4-Methyl-5-(2-phosphoethyl)-thiazole + ADP + H+  (cytosol)
   Genes: CLOINNGCF_964249895_03775 or CLOINNGCF_964249895_04185

55. Hydroxymethylpyrimidine kinase (ATP), EC 2.7.1.49
   4-Amino-5-hydroxymethyl-2-methylpyrimidine + ATP -> 4-Amino-2-methyl-5-phosphomethylpyrimidine + ADP + H+  (cytosol)
   Genes: CLOINNGCF_964249895_10800

56. Phosphomethylpyrimidine kinase, EC 2.7.4.7
   4-Amino-2-methyl-5-phosphomethylpyrimidine + ATP -> 2-Methyl-4-amino-5-hydroxymethylpyrimidine diphosphate + ADP  (cytosol)
   Genes: CLOINNGCF_964249895_08350 or CLOINNGCF_964249895_10800

57. 2-Methyl-4-amino-5-hydroxymethylpyrimidine diphosphatase
   2-Methyl-4-amino-5-hydroxymethylpyrimidine diphosphate + H2O -> 4-Amino-2-methyl-5-phosphomethylpyrimidine + H+ + Phosphate  (cytosol)
   Genes: CLOINNGCF_964249895_11730 or CLOINNGCF_964249895_14630

58. Isochorismate synthase, EC 5.4.4.2
   Chorismate <-> Isochorismate  (cytosol)

59. Isochorismatase, EC 3.3.2.1
   H2O + Isochorismate -> 2,3-Dihydro-2,3-dihydroxybenzoate + Pyruvate  (cytosol)
   Genes: CLOINNGCF_964249895_06780 or CLOINNGCF_964249895_07305 or CLOINNGCF_964249895_14715

60. 2,3-dihydro-2,3-dihydroxybenzoate dehydrogenase, EC 1.3.1.28
   2,3-Dihydro-2,3-dihydroxybenzoate + NAD+ <-> 2,3-Dihydroxybenzoate + H+ + NADH  (cytosol)
   Genes: CLOINNGCF_964249895_07950

61. L threonine kinase, EC 2.7.1.177
   ATP + L-Threonine -> ADP + H+ + L-Threonine O-3-phosphate  (cytosol)
   Genes: CLOINNGCF_964249895_07520 or CLOINNGCF_964249895_07640

62. 3-methyl-2-oxobutanoate hydroxymethyltransferase, EC 2.1.2.11
   3-Methyl-2-oxobutanoate + H2O + 5,10-Methylenetetrahydrofolate -> 2-Dehydropantoate + 5,6,7,8-Tetrahydrofolate  (cytosol)

63. 2-dehydropantoate 2-reductase, EC 1.1.1.169
   2-Dehydropantoate + H+ + NADPH -> NADP+ + (R)-Pantoate  (cytosol)
   Genes: CLOINNGCF_964249895_05320 or CLOINNGCF_964249895_12330

64. Pantothenate synthase, EC 6.3.2.1
   Beta-Alanine + ATP + (R)-Pantoate -> AMP + H+ + (R)-Pantothenate + Diphosphate  (cytosol)

65. Pantothenate kinase, EC 2.7.1.33
   ATP + (R)-Pantothenate -> D-4'-Phosphopantothenate + ADP + H+  (cytosol)
   Genes: CLOINNGCF_964249895_08040 or CLOINNGCF_964249895_09895

66. Phosphopantothenate-cysteine ligase, EC 6.3.2.5
   D-4'-Phosphopantothenate + CTP + L-Cysteine -> N-((R)-4-Phosphopantothenoyl)-L-cysteine + CMP + H+ + Diphosphate  (cytosol)
   Genes: CLOINNGCF_964249895_08035

67. Phosphopantothenoylcysteine decarboxylase, EC 4.1.1.36
   N-((R)-4-Phosphopantothenoyl)-L-cysteine + H+ -> CO2 + Pantetheine 4'-phosphate  (cytosol)
   Genes: CLOINNGCF_964249895_08035

68. Pantetheine-phosphate adenylyltransferase, EC 2.7.7.3
   ATP + H+ + Pantetheine 4'-phosphate -> Dephospho-CoA + Diphosphate  (cytosol)
   Genes: CLOINNGCF_964249895_01395

69. Dephospho-CoA kinase, EC 2.7.1.24
   ATP + Dephospho-CoA -> ADP + CoA + H+  (cytosol)
   Genes: CLOINNGCF_964249895_12645

70. NAD diphosphatase, EC 3.6.1.22, 3.6.1.9
   H2O + NAD+ -> AMP + 2 H+ + NMN  (cytosol)
   Genes: CLOINNGCF_964249895_02405

71. Nicotinamide-nucleotide adenylyltransferase, EC 2.7.7.1, 2.7.7.18
   ATP + H+ + NMN -> NAD+ + Diphosphate  (cytosol)
   Genes: CLOINNGCF_964249895_01145

72. NAD kinase, EC 2.7.1.23
   ATP + NAD+ -> ADP + H+ + NADP+  (cytosol)
   Genes: CLOINNGCF_964249895_04075

73. NAD synthase (nh3), EC 6.3.1.5, 6.3.5.1
   ATP + Deamino-NAD+ + Ammonium -> AMP + H+ + NAD+ + Diphosphate  (cytosol)
   Genes: CLOINNGCF_964249895_13990

74. Naphthoate synthase, EC 4.1.3.36
   O-Succinylbenzoyl-CoA -> CoA + 1,4-Dihydroxy-2-naphthoate  (cytosol)
   Genes: CLOINNGCF_964249895_10890

75. Ribosylnicotinamide kinase, EC 2.7.1.22
   ATP + N Ribosylnicotinamide -> ADP + H+ + NMN  (cytosol)

76. Uroporphyrinogen-III synthase, EC 4.2.1.75
   Hydroxymethylbilane -> H2O + Uroporphyrinogen III  (cytosol)
   Genes: CLOINNGCF_964249895_01290

77. Uroporphyrinogen methyltransferase, EC 2.1.1.107
   2 S-Adenosyl-L-methionine + Uroporphyrinogen III -> 2 S-Adenosyl-L-homocysteine + Dihydrosirohydrochlorin + H+  (cytosol)
   Genes: CLOINNGCF_964249895_01275 or CLOINNGCF_964249895_01290

78. Sirohydrochlorin dehydrogenase (NAD), EC 1.3.1.76
   Dihydrosirohydrochlorin + NAD+ -> H+ + NADH + Sirohydrochlorin  (cytosol)
   Genes: CLOINNGCF_964249895_01275

79. Sirohydrochlorin ferrochelatase, EC 4.99.1.4
   Fe2+ + Sirohydrochlorin -> 3 H+ + Siroheme  (cytosol)
   Genes: CLOINNGCF_964249895_01275

80. Uroporphyrinogen decarboxylase (uroporphyrinogen III), EC 4.1.1.37
   4 H+ + Uroporphyrinogen III -> 4 CO2 + Coproporphyrinogen III  (cytosol)
   Genes: CLOINNGCF_964249895_02195

81. Coproporphyrinogen oxidase (O2 required), EC 1.3.3.3
   Coproporphyrinogen III + 2 H+ + O2 -> 2 CO2 + 2 H2O + Protoporphyrinogen IX  (cytosol)
   Genes: CLOINNGCF_964249895_00745

82. Protoporphyrinogen oxidase (aerobic), EC 1.3.3.4
   1.5 O2 + Protoporphyrinogen IX -> 3 H2O + Protoporphyrin  (cytosol)
   Genes: CLOINNGCF_964249895_04525 or CLOINNGCF_964249895_18905

83. Ferrochelatase, EC 4.99.1.1
   Fe2+ + Protoporphyrin -> 2 H+ + Protoheme  (cytosol)

84. Protoporphyrinogen oxidase (anaerobic), EC 1.3.3.4
   3 Fumarate + Protoporphyrinogen IX -> Protoporphyrin + 3 Succinate  (cytosol)
   Genes: CLOINNGCF_964249895_18905

Genes: CLOINNGCF_964249895_11730, CLOINNGCF_964249895_14630, CLOINNGCF_964249895_14820, CLOINNGCF_964249895_13275, CLOINNGCF_964249895_09265, CLOINNGCF_964249895_17160, CLOINNGCF_964249895_05680, CLOINNGCF_964249895_13960, CLOINNGCF_964249895_20170, CLOINNGCF_964249895_03410, CLOINNGCF_964249895_00745, CLOINNGCF_964249895_05690, CLOINNGCF_964249895_07950, CLOINNGCF_964249895_00625, CLOINNGCF_964249895_08885, CLOINNGCF_964249895_09600, CLOINNGCF_964249895_02005, CLOINNGCF_964249895_00355, CLOINNGCF_964249895_00105, CLOINNGCF_964249895_00730, CLOINNGCF_964249895_01950, CLOINNGCF_964249895_05885, CLOINNGCF_964249895_12645, CLOINNGCF_964249895_05320, CLOINNGCF_964249895_12330, CLOINNGCF_964249895_00810, CLOINNGCF_964249895_00350, CLOINNGCF_964249895_00395, CLOINNGCF_964249895_11390, CLOINNGCF_964249895_18890, CLOINNGCF_964249895_01280, CLOINNGCF_964249895_13475, CLOINNGCF_964249895_01300, CLOINNGCF_964249895_18295, CLOINNGCF_964249895_00390, CLOINNGCF_964249895_03775, CLOINNGCF_964249895_04185, CLOINNGCF_964249895_10800, CLOINNGCF_964249895_06780, CLOINNGCF_964249895_07305, CLOINNGCF_964249895_14715, CLOINNGCF_964249895_00100, CLOINNGCF_964249895_07520, CLOINNGCF_964249895_07640, CLOINNGCF_964249895_00125, CLOINNGCF_964249895_09825, CLOINNGCF_964249895_11675, CLOINNGCF_964249895_02405, CLOINNGCF_964249895_04075, CLOINNGCF_964249895_13990, CLOINNGCF_964249895_01145, CLOINNGCF_964249895_20165, CLOINNGCF_964249895_10890, CLOINNGCF_964249895_08640, CLOINNGCF_964249895_12110, CLOINNGCF_964249895_14635, CLOINNGCF_964249895_08350, CLOINNGCF_964249895_08040, CLOINNGCF_964249895_09895, CLOINNGCF_964249895_01285, CLOINNGCF_964249895_08035, CLOINNGCF_964249895_04525, CLOINNGCF_964249895_18905, CLOINNGCF_964249895_01395, CLOINNGCF_964249895_06165, CLOINNGCF_964249895_07275, CLOINNGCF_964249895_12500, CLOINNGCF_964249895_20175, CLOINNGCF_964249895_05685, CLOINNGCF_964249895_05695, CLOINNGCF_964249895_01275, CLOINNGCF_964249895_18465, CLOINNGCF_964249895_00990, CLOINNGCF_964249895_04050, CLOINNGCF_964249895_17180, CLOINNGCF_964249895_03770, CLOINNGCF_964249895_00820, CLOINNGCF_964249895_01290, CLOINNGCF_964249895_02195